L-tryptophan biosynthesis in an organism or community that the file does not name
Subsystem of bin_018 (David-Lee86/min-com-choc), a genome-scale metabolic model of an organism or community that the file does not name. It holds 6 reactions and 8 genes.

1. Chorismate pyruvate-lyase (amino-accepting) (ANTHRANSYN-RXN)
   chorismate + L-glutamine => H+ + anthranilate + L-glutamate + pyruvate  (cytosol)
   Genes: (bin_018_contig106_2535_2759_+) or (bin_018_contig106_2792_2932_+) or (bin_018_contig106_876_2288_+) or (bin_018_contig106_2337_2531_+) or (bin_018_contig106_2929_4020_+)

2. N-(5-Phospho-D-ribosyl)anthranilate:pyrophosphate (PRTRANS-RXN)
   anthranilate + 5-phospho-α-D-ribose 1-diphosphate => N-(5-phosphoribosyl)-anthranilate + diphosphate  (cytosol)
   Genes: bin_018_contig106_2929_4020_+

3. N-(5-Phospho-beta-D-ribosyl)anthranilate ketol-isomerase (PRAISOM-RXN)
   N-(5-phosphoribosyl)-anthranilate => 1-(2-carboxyphenylamino)-1-deoxy-D-ribulose 5-phosphate  (cytosol)
   Genes: bin_018_contig127_19_534_-

4. 1-(2-Carboxyphenylamino)-1-deoxy-D-ribulose-5-phosphate (IGPSYN-RXN)
   H+ + 1-(2-carboxyphenylamino)-1-deoxy-D-ribulose 5-phosphate => (1S,2R)-1-C-(indol-3-yl)glycerol 3-phosphate + CO2 + H2O  (cytosol)
   Genes: (bin_018_contig106_4017_4940_+) or (bin_018_contig130_2_163_+)

5. (1S,2R)-1-C-(indol-3-yl)glycerol 3-phosphate (RXN0-2381)
   (1S,2R)-1-C-(indol-3-yl)glycerol 3-phosphate => indole + D-glyceraldehyde 3-phosphate  (cytosol)

6. L-Serine hydro-lyase (adding indoleglycerol-phosphate) (RXN0-2382)
   L-serine + indole => L-tryptophan + H2O  (cytosol)

Genes: bin_018_contig127_19_534_-, bin_018_contig106_4017_4940_+, bin_018_contig130_2_163_+, bin_018_contig106_2929_4020_+, bin_018_contig106_2535_2759_+, bin_018_contig106_2792_2932_+, bin_018_contig106_876_2288_+, bin_018_contig106_2337_2531_+